One subsystem of filtered-Reactions.tbl (DriesClose/Validation-PaRMMoSaHN), a genome-scale metabolic model of an organism or community that the file does not name: 4 reactions and 1 gene.

- D-glucose-6-phosphate <=> D-fructose-6-phosphate in the cytosol. D-glucose-6-phosphate aldose-ketose-isomerase (EC 5.3.1.9), encoded by KMAKEL_10555. KEGG R00771; MetaNetX MNXR106678.
- beta-D-Glucose 6-phosphate <=> D-fructose-6-phosphate in the cytosol. beta-D-Glucose 6-phosphate ketol-isomerase (EC 5.3.1.9), encoded by KMAKEL_10555.
- D-glucose-6-phosphate <=> beta-D-Glucose 6-phosphate in the cytosol. alpha-D-Glucose 6-phosphate ketol-isomerase (EC 5.3.1.9), encoded by KMAKEL_10555.
- 6-O-phosphonato-alpha-D-glucopyranose <=> 6-O-phosphonato-beta-D-fructofuranose in the cytosol. alpha-D-Glucose 6-phosphate ketol-isomerase (EC 5.3.1.9), encoded by KMAKEL_10555.

Subsystem: formaldehyde oxidation I